Vitamin B12 metabolism in Enterococcus faecium E3346
Subsystem of AGORA2 Enterococcus faecium E3346, a genome-scale metabolic model of Enterococcus faecium E3346, version 2.01. It holds 7 reactions and 2 genes.

- ATP + Cobinamide + H+ ⇌ Adenosyl cobinamide + triphosphate(5-) in the cytosol. Cobinamide adenyltransferase (EC 2.5.1.17), no gene assigned.
- Adenosyl cobinamide + ATP → Adenosyl cobinamide phosphate + ADP + H+ in the cytosol. Adenosyl cobinamide kinase (EC 2.7.1.156), no gene assigned.
- Adenosyl cobinamide phosphate + GTP + H+ → Adenosine-GDP-cobinamide + Diphosphate in the cytosol. Adenosyl cobinamide phosphate guanyltransferase (EC 2.7.1.156), no gene assigned.
- Adenosine-GDP-cobinamide + N1-(alpha-D-ribosyl)-5,6-dimethylbenzimidazole → Adenosylcobalamin + GMP + H+ in the cytosol. Adenosylcobalamin 5-phosphate synthase (EC 3.1.3.73), no gene assigned.
- 2 S-Adenosyl-L-methionine + Coproporphyrinogen III → 2 CO2 + 2 5-Deoxyadenosine + 2 L-methionine + Protoporphyrinogen IX in the cytosol. Oxygen Independent coproporphyrinogen-III oxidase (EC 1.3.99.22), no gene assigned.
- ATP + Cob(I)yrinate a,c diamide + H+ → Adenosyl cobyrinate diamide + triphosphate(5-) in the cytosol. cob(I)yrinic acid a,c-diamide adenosyltransferase (EC 2.5.1.17), encoded by 1138925.3.2428_30.peg or 1138925.3.2648_30.peg.
- N1-(5-Phospho-alpha-D-ribosyl)-5,6-dimethylbenzimidazole + H2O → phosphate + N1-(alpha-D-ribosyl)-5,6-dimethylbenzimidazole in the cytosol. alpha-ribazole 5-phosphate phosphatase (EC 3.1.3.-), no gene assigned.

Genes: 1138925.3.2428_30.peg, 1138925.3.2648_30.peg